One subsystem of CP061848 (sDiegoMart/coralme), a genome-scale metabolic model of an organism or community that the file does not name: 5 reactions and 10 genes.
The model file names no subsystems; reactions are grouped by the subsystem or pathway that their identifiers have in BiGG, VMH, KEGG or MetaCyc, so a group may be only a fragment of its pathway.

1. Betaine-aldehyde dehydrogenase, EC 1.2.1.8
   H2O + Nicotinamide adenine dinucleotide phosphate + Betaine aldehyde → 2 H+ + Nicotinamide adenine dinucleotide phosphate - reduced + Glycine betaine  (cytosol)
   Genes: G_PA14_70950 [IE322_23265]
   Rhea 30067, 30068; KEGG R02566; MetaNetX MNXR96238

2. CHOLINE-SULFATASE-RXN, EC 3.1.6.6
   H2O + Choline sulfate → H+ + Sulfate + Choline  (cytosol)
   Genes: G_PA14_00380 [IE322_21125]
   Rhea 20820, 20821; KEGG R01028; MetaNetX MNXR96704

3. Carnitine 3 dehydrogenase, EC 1.1.1.108, 3.1.2.-
   Nicotinamide adenine dinucleotide + L-Carnitine → H+ + Nicotinamide adenine dinucleotide - reduced + 3 dehydrocarnitine  (cytosol)
   Genes: G_PA14_71120 [IE322_19860] and G_PA14_71140 [IE322_19855]

4. Glycine betaine CoA thioesterase, EC 2.8.3.5
   H2O + Glycine betaine coenzyme A → H+ + Coenzyme A + Glycine betaine  (cytosol)
   Genes: G_PA14_38660 [IE322_08710] and G_PA14_38640 [IE322_08715]

5. Dimethylglycine dehydrogenase, EC 3.4.13.19
   H2O + FMN + N,N-Dimethylglycine ⇌ Formaldehyde + Reduced FMN + Sarcosine  (cytosol)
   Genes: G_PA14_71240 [IE322_19810] and G_PA14_71250 [IE322_19805] and G_PA14_71260 [IE322_19800] and G_PA14_71280 [IE322_19795]

Subsystem: Alternate Carbon and Nitrogen source, Amines and Polyamines Metabolism